Pathway: Alanine, aspartate and glutamate metabolism - Pseudomonas sp. Os17
KEGG pathway psos00250
Organism: Pseudomonas sp. Os17 (Prokaryotes > Bacteria > other Gammaproteobacteria > Pseudomonas)
Projected from a reference pathway through KEGG orthologs, so not all of it need apply to this organism.
Class: Metabolism > Amino acid metabolism

## GABA (gamma-Aminobutyrate) shunt (module M00027, partly present)
Step 1: L-Glutamate => 4-Aminobutanoate. Reaction R00261. No gene is listed for this step.
Step 2: 4-Aminobutanoate <=> Succinate semialdehyde. 4-Aminobutanoate + 2-Oxoglutarate <=> Succinate semialdehyde + L-Glutamate (R01648, EC 2.6.1.19). Catalysed by 4-aminobutyrate aminotransferase / (S)-3-amino-2-methylpropionate transaminase / 5-aminovalerate transaminase: POS17_4860; 5-aminovalerate/4-aminobutyrate aminotransferase: POS17_0189.
Step 3: Succinate semialdehyde => Succinate. Succinate semialdehyde + NAD+ + H2O <=> Succinate + NADH + H+ (R00713, EC 1.2.1.16, 1.2.1.24). Catalysed by succinate-semialdehyde dehydrogenase / glutarate-semialdehyde dehydrogenase: POS17_0188, POS17_3722; succinate-semialdehyde dehydrogenase: yneI (POS17_3953). Alternatively: Succinate semialdehyde + NADP+ + H2O <=> Succinate + NADPH + H+ (R00714, EC 1.2.1.16, 1.2.1.79). Catalysed by succinate-semialdehyde dehydrogenase / glutarate-semialdehyde dehydrogenase: POS17_0188, POS17_3722; succinate-semialdehyde dehydrogenase: yneI.

## Further reactions
* L-Glutamate <=> Ammonia + 2-Oxoglutarate. L-Glutamate + NAD+ + H2O <=> 2-Oxoglutarate + Ammonia + NADH + H+ (R00243, EC 1.4.1.2). Catalysed by glutamate dehydrogenase: POS17_3311.
* L-Glutamate <=> Ammonia + 2-Oxoglutarate. L-Glutamate + NADP+ + H2O <=> 2-Oxoglutarate + Ammonia + NADPH + H+ (R00248, EC 1.4.1.13, 1.4.1.4). Catalysed by glutamate dehydrogenase (NADP+): gdhA (POS17_5306); glutamate synthase (NADPH) large chain: gltB (POS17_0445); glutamate synthase (NADPH) small chain: gltD (POS17_0446).
* L-Glutamine + 2-Oxoglutarate => L-Glutamate. 2 L-Glutamate + NADP+ <=> L-Glutamine + 2-Oxoglutarate + NADPH + H+ (R00114, EC 1.4.1.13). Catalysed by glutamate synthase (NADPH) large chain: gltB; glutamate synthase (NADPH) small chain: gltD.
* L-Glutamate => L-Glutamine. ATP + L-Glutamate + Ammonia <=> ADP + Orthophosphate + L-Glutamine (R00253, EC 6.3.1.2). Catalysed by glutamine synthetase: POS17_4559, glnA_2 (POS17_0377), POS17_2919, glnA_1 (POS17_2218), POS17_2329, POS17_2471, POS17_5870, POS17_5872.
* L-Glutamine => Ammonia + L-Glutamate. L-Glutamine + H2O <=> L-Glutamate + Ammonia (R00256, EC 3.5.1.2, 3.5.1.38, 6.3.5.5). Catalysed by glutaminase: POS17_3166; carbamoyl-phosphate synthase large subunit: carB (POS17_0832); carbamoyl-phosphate synthase small subunit: carA (POS17_0831); glutamin-(asparagin-)ase: ansB (POS17_2054).
* L-Glutamine => Carbamoyl phosphate. 2 ATP + L-Glutamine + HCO3- + H2O <=> 2 ADP + Orthophosphate + L-Glutamate + Carbamoyl phosphate (R00575, EC 6.3.5.5). Catalysed by carbamoyl-phosphate synthase large subunit: carB; carbamoyl-phosphate synthase small subunit: carA.
* 2-Oxoglutaramate => 2-Oxoglutarate. 2-Oxoglutaramate + H2O <=> 2-Oxoglutarate + Ammonia (R00269, EC 3.5.1.3). Catalysed by omega-amidase: POS17_4927.
* L-Glutamine => D-Glucosamine 6-phosphate. L-Glutamine + D-Fructose 6-phosphate <=> L-Glutamate + D-Glucosamine 6-phosphate (R00768, EC 2.6.1.16). Catalysed by glutamine---fructose-6-phosphate transaminase (isomerizing): POS17_1077, glmS (POS17_6173).
* L-Glutamine => 5-Phosphoribosylamine. 5-Phosphoribosylamine + Diphosphate + L-Glutamate <=> L-Glutamine + 5-Phospho-alpha-D-ribose 1-diphosphate + H2O (R01072, EC 2.4.2.14). Catalysed by amidophosphoribosyltransferase: POS17_2040.
* (S)-1-Pyrroline-5-carboxylate <=> L-Glutamate. (S)-1-Pyrroline-5-carboxylate + NAD+ + 2 H2O <=> L-Glutamate + NADH + H+ (R00707, EC 1.2.1.88). Catalysed by RHH-type transcriptional regulator, proline utilization regulon repressor / proline dehydrogenase / delta 1-pyrroline-5-carboxylate dehydrogenase: putA (POS17_0487).
* (S)-1-Pyrroline-5-carboxylate <=> L-Glutamate. (S)-1-Pyrroline-5-carboxylate + NADP+ + 2 H2O <=> L-Glutamate + NADPH + H+ (R00708, EC 1.2.1.88). Catalysed by RHH-type transcriptional regulator, proline utilization regulon repressor / proline dehydrogenase / delta 1-pyrroline-5-carboxylate dehydrogenase: putA.
* L-Alanine <=> Pyruvate. L-Alanine + 2-Oxoglutarate <=> Pyruvate + L-Glutamate (R00258, EC 2.6.1.2). Catalysed by alanine-synthesizing transaminase: POS17_4323.
* 2-Oxosuccinamate => Oxaloacetate. 2-Oxosuccinamate + H2O <=> Oxaloacetate + Ammonia (R00348, EC 3.5.1.3). Catalysed by omega-amidase: POS17_4927.
* L-Aspartate <=> Oxaloacetate. L-Aspartate + 2-Oxoglutarate <=> Oxaloacetate + L-Glutamate (R00355, EC 2.6.1.1). Catalysed by aspartate aminotransferase: POS17_2083; aspartate aminotransferase: POS17_1629.
* L-Aspartate => Oxaloacetate. L-Aspartate + H2O + Oxygen <=> Oxaloacetate + Ammonia + Hydrogen peroxide (R00357, EC 1.4.3.16). Catalysed by L-aspartate oxidase: POS17_1466.
* L-Asparagine => L-Aspartate. L-Asparagine + H2O <=> L-Aspartate + Ammonia (R00485, EC 3.5.1.1, 3.5.1.38). Catalysed by L-asparaginase: POS17_6101; glutamin-(asparagin-)ase: ansB.
* L-Aspartate => Fumarate. L-Aspartate <=> Fumarate + Ammonia (R00490, EC 4.3.1.1). Catalysed by aspartate ammonia-lyase: aspA (POS17_6089).
* L-Aspartate <=> L-Asparagine. ATP + L-Aspartate + L-Glutamine + H2O <=> AMP + Diphosphate + L-Asparagine + L-Glutamate (R00578, EC 6.3.5.4). Catalysed by asparagine synthase (glutamine-hydrolysing): C380_07335 (POS17_4993), asnB (POS17_4409), MGR_3523 (POS17_0792), asnB (POS17_0807).
* L-Aspartate => N6-(1,2-Dicarboxyethyl)-AMP. GTP + IMP + L-Aspartate <=> GDP + Orthophosphate + N6-(1,2-Dicarboxyethyl)-AMP (R01135, EC 6.3.4.4). Catalysed by adenylosuccinate synthase: POS17_0564.
* N6-(1,2-Dicarboxyethyl)-AMP => Fumarate. N6-(1,2-Dicarboxyethyl)-AMP <=> Fumarate + AMP (R01083, EC 4.3.2.2). Catalysed by adenylosuccinate lyase: POS17_4013.
* L-Aspartate => N-Carbamoyl-L-aspartate. Carbamoyl phosphate + L-Aspartate <=> Orthophosphate + N-Carbamoyl-L-aspartate (R01397, EC 2.1.3.2). Catalysed by aspartate carbamoyltransferase catalytic subunit: pyrB (POS17_5779).
* L-Aspartate => N-(L-Arginino)succinate. ATP + L-Citrulline + L-Aspartate <=> AMP + Diphosphate + N-(L-Arginino)succinate (R01954, EC 6.3.4.5). Catalysed by argininosuccinate synthase: POS17_4829.
* N-(L-Arginino)succinate => Fumarate. N-(L-Arginino)succinate <=> Fumarate + L-Arginine (R01086, EC 4.3.2.1). Catalysed by argininosuccinate lyase: POS17_5960.
